Mergem of CHO translated to metanetx (mergem v1.1.0) (natJimenez/eukaryo_methods): eumelanin biosynthesis
Organism: an organism or community that the file does not name
6 reactions and 4 genes.

- H+ + L-dopachrome -> 5,6-dihydroxyindole + CO2 in the cytosol. RXN-11403, no gene assigned.
- 5,6-dihydroxyindole + dioxygen + a reduced two electron carrier -> indole-5,6-quinone + 2 H2O + an oxidized electron carrier in the cytosol. RXN-11404, no gene assigned.
- indole-5,6-quinone + indole-5,6-quinone-2-carboxylate + 5,6-dihydroxyindole-2-carboxylate + 5,6-dihydroxyindole -> melanochrome in the cytosol. RXN-11408, no gene assigned.
- melanochrome -> eumelanin in the cytosol. RXN-11444, no gene assigned.
- L-dopachrome -> 5,6-dihydroxyindole-2-carboxylate in the cytosol. L-dopachrome tautomerase, encoded by gp_EGW__ONE____TWO____ONE____FIVE____SEVEN______FOUR____SIX______ONE__ or gp_EGV__NINE____NINE____THREE____SIX____NINE______FOUR____SIX______ONE__ or gp_EGV__NINE____FOUR____FOUR____FOUR____THREE______FOUR____SIX______ONE__ or gp_EGW__ONE____TWO____ONE____FIVE____TWO______FOUR____SIX______ONE__.
- 5,6-dihydroxyindole-2-carboxylate + dioxygen + a reduced two electron carrier -> indole-5,6-quinone-2-carboxylate + 2 H2O + an oxidized electron carrier in the cytosol. RXN-11406, no gene assigned.

Genes: gp_EGW__ONE____TWO____ONE____FIVE____SEVEN______FOUR____SIX______ONE__, gp_EGV__NINE____NINE____THREE____SIX____NINE______FOUR____SIX______ONE__, gp_EGV__NINE____FOUR____FOUR____FOUR____THREE______FOUR____SIX______ONE__, gp_EGW__ONE____TWO____ONE____FIVE____TWO______FOUR____SIX______ONE__